A KEGG organism pathway
Organism: Francisella philomiragia GA01-2801 (Prokaryotes > Bacteria > other Gammaproteobacteria > Francisella)
Genes are placed on KEGG's reference pathway by orthology. The organism may not use every step.

## Reactions
L-Tyrosine <=> 3-(4-Hydroxyphenyl)pyruvate. L-Tyrosine + 2-Oxoglutarate <=> 3-(4-Hydroxyphenyl)pyruvate + L-Glutamate (R00734, EC 2.6.1.1, 2.6.1.9). Catalysed by aspartate aminotransferase: LA02_381, LA02_1279, LA02_32; histidinol-phosphate aminotransferase: hisC (LA02_1560).
Succinate semialdehyde => Succinate. Succinate semialdehyde + NAD+ + H2O <=> Succinate + NADH + H+ (R00713, EC 1.2.1.16). Catalysed by succinate-semialdehyde dehydrogenase / glutarate-semialdehyde dehydrogenase: LA02_578.
Succinate semialdehyde => Succinate. Succinate semialdehyde + NADP+ + H2O <=> Succinate + NADPH + H+ (R00714, EC 1.2.1.16, 1.2.1.79). Catalysed by succinate-semialdehyde dehydrogenase / glutarate-semialdehyde dehydrogenase: LA02_578.
3,4-Dihydroxyphenylethyleneglycol <=> 3,4-Dihydroxymandelaldehyde. 3,4-Dihydroxyphenylethyleneglycol + NAD+ <=> 3,4-Dihydroxymandelaldehyde + NADH + H+ (R04880, EC 1.1.1.1). Catalysed by S-(hydroxymethyl)glutathione dehydrogenase / alcohol dehydrogenase: LA02_33.

The pathway described above: Tyrosine metabolism - Francisella philomiragia GA01-2801
KEGG pathway fpj00350
Class: Metabolism > Amino acid metabolism
